One subsystem of AGORA2 Blautia torques ERR1204037, a genome-scale metabolic model of Blautia torques ERR1204037, version 2.01: 4 reactions and 6 genes.

1. Acetoacetyl Coenzyme A:Acetate Coa-Transferase, EC 6.2.1.16
   Acetoacetate + ATP + CoA -> Acetoacetyl-CoA + AMP + Diphosphate  (cytosol)
   Genes: unknown gene and (ERR1204037.contigs.RAST.CDS.2787 or ERR1204037.contigs.RAST.CDS.619)

2. 2-Oxobutanoate formate lyase, EC 2.3.1.54
   2-Oxobutanoate + CoA -> Formate + Propanoyl-CoA  (cytosol)
   Genes: ERR1204037.contigs.RAST.CDS.2466 or ERR1204037.contigs.RAST.CDS.754

3. Phosphate acetyltransferase, EC 2.3.1.8
   phosphate + Propanoyl-CoA -> CoA + Propanoyl phosphate  (cytosol)
   Genes: ERR1204037.contigs.RAST.CDS.2192

4. Propionate kinase, EC 2.7.2.1
   ADP + Propanoyl phosphate <-> ATP + Propionate  (cytosol)
   Genes: ERR1204037.contigs.RAST.CDS.2191

Subsystem: Propanoate metabolism